actinomycin D biosynthesis in an organism or community that the file does not name
Subsystem of Generated from BioCyc Pathway/Genome Database (bernardnguyen/RetSynth), a genome-scale metabolic model of an organism or community that the file does not name. It holds 5 reactions and 6 genes.

1. RXN-17074
   3-hydroxy-4-methylanthranilate + ATP + H+ => 3-hydroxy-4-methylanthranilyl-adenylate + diphosphate  (CCO-CYTOSOL)
   Genes: (G-44447) or (G-44214)

2. RXN-17075
   3-hydroxy-4-methylanthranilyl-adenylate + a holo-[AcmD acyl-carrier protein] => a 3-hydroxy-4-methyl-anthranilyl-[AcmD acyl-carrier protein] + AMP + H+  (CCO-CYTOSOL)
   Genes: G-44211

3. RXN-17076, EC 6.3.1.-
   a 3-hydroxy-4-methyl-anthranilyl-[AcmD acyl-carrier protein] + L-threonine + L-valine + 2 ATP => a 3-hydroxy-4-methyl-anthranilyl-L-threonyl-D-valyl-[AcmD acyl-carrier protein] + 2 ADP + 2 phosphate + 2 H+  (CCO-CYTOSOL)
   Genes: G-44213

4. RXN-17073, EC 6.3.1.-
   a 3-hydroxy-4-methyl-anthranilyl-L-threonyl-D-valyl-[AcmD acyl-carrier protein] + L-valine + L-proline + glycine + 2 S-adenosyl-L-methionine + 3 ATP => 3-hydroxy-4-methyl-anthranilate pentapeptide lactone + 2 S-adenosyl-L-homocysteine + a holo-[AcmD acyl-carrier protein] + 3 ADP + 3 phosphate + 5 H+  (CCO-CYTOSOL)
   Genes: G-44212

5. RXN-17067, EC 1.10.3.4
   4 3-hydroxy-4-methyl-anthranilate pentapeptide lactone + 3 oxygen => 2 actinomycin D + 6 H2O  (CCO-CYTOSOL)
   Genes: G-44215

Genes: G-44212, G-44213, G-44447, G-44214, G-44211, G-44215